One subsystem of Staphylococcus_aureus_subsp._aureus_N315_SEED_model (yw595/SEED), a genome-scale metabolic model of Staphylococcus aureus subsp. aureus N315: 4 reactions and 4 genes.

1. L-1-Pyrroline-5-carboxylate:NAD+ oxidoreductase, EC 1.5.1.12
   2 H2O + NAD + 1-Pyrroline-5-carboxylate ⇌ NADH + L-Glutamate + H+  (cytosol)
   Genes: peg.2427

2. L-Arginine amidinohydrolase, EC 3.5.3.1
   H2O + L-Arginine ⇌ Ornithine + Urea  (cytosol)
   Genes: peg.2040

3. L-Ornithine ammonia-lyase(cyclizing), EC 4.3.1.12
   Ornithine → NH3 + H+ + L-Proline  (cytosol)
   Genes: peg.115

4. L-Arginine iminohydrolase, EC 3.5.3.6
   H2O + L-Arginine → NH3 + Citrulline  (cytosol)
   Genes: peg.2515

Subsystem: Arginine and Ornithine Degradation